One subsystem of 1292.160 (emmamglass/PATHGENN), a genome-scale metabolic model of Staphylococcus warneri: 3 reactions and 2 genes.
The model file names no subsystems; reactions are grouped by the subsystem or pathway that their identifiers have in BiGG, VMH, KEGG or MetaCyc, so a group may be only a fragment of its pathway.
Gene identifiers with a prefix, such as sdo:SD1155_02590, appear to be sequence matches in KEGG and can belong to other species.

reaction | equation | compartment | EC | gene rule | PMID
Presqualene-Diphosphate Diphosphate-Lyase (15-Cis-4,4'-Diapophytoene-Forming) | Presqualene diphosphate => PPi + H+ + Dehydrosqualene | cytosol | 2.5.1.96 | sdo:SD1155_02590 | -
4,4'-Diapophytoene:Fad Oxidoreductase | Dehydrosqualene => 4,4'-Diaponeurosporene + 6 H+ | cytosol | 1.3.8.2 | swa:A284_01660 | -
4,4'-Diapophytoene:Fad Oxidoreductase | FADH2 + (4E,6E,8E,10E,12E,14E,16E,18E,20E)-2,6,10,15,19,23-hexamethyltetracosa-2,4,6,8,10,12,14,16,18,20,22-undecaene => 4,4'-Diaponeurosporene + FAD | cytosol | 1.3.8.2 | swa:A284_01660 | -

Subsystem: Carotenoid biosynthesis